EMBL GEMs Spiroplasma culicicola AES 1: Transport
Organism: Spiroplasma culicicola AES 1
53 reactions and 21 genes.
The model file names no subsystems; reactions are grouped by the subsystem or pathway that their identifiers have in BiGG, VMH, KEGG or MetaCyc, so a group may be only a fragment of its pathway.

1. 2  hydroxymethyl phenol transport inout via proton symport
   H+ [extracellular space] + 2 Hydroxymethyl phenol [extracellular space] <-> H+ [cytosol] + 2 Hydroxymethyl phenol [cytosol]

2. 6 Phospho D gluconate transport inout via proton symport
   H+ [extracellular space] + 6-Phospho-D-gluconate [extracellular space] <-> 6-Phospho-D-gluconate [cytosol] + H+ [cytosol]

3. L arabinitol transport via passive diffusion
   L Arabinitol [extracellular space] <-> L Arabinitol [cytosol]

4. N acetyl D mannosamine proton symport
   N-Acetyl-D-mannosamine [extracellular space] + H+ [extracellular space] -> N-Acetyl-D-mannosamine [cytosol] + H+ [cytosol]

5. AMP transport inout via proton symport
   AMP [extracellular space] + H+ [extracellular space] <-> AMP [cytosol] + H+ [cytosol]

6. Arbutin transport via PEPPyr PTS
   Phosphoenolpyruvate [cytosol] + Arbutin [extracellular space] -> Arbutin 6-phosphate [cytosol] + Pyruvate [cytosol]
   Genes: WP_025362702.1 and WP_025362707.1 and WP_025363035.1

7. Calcium efflux  via ABC system, EC 3.6.3, 3.6.3.8
   ATP [cytosol] + Calcium [cytosol] + H2O [cytosol] -> ADP [cytosol] + H+ [cytosol] + Phosphate [cytosol] + Calcium [extracellular space]
   Genes: WP_025363181.1

8. Cellobiose transport via PEP:Pyr PTS
   Phosphoenolpyruvate [cytosol] + Cellobiose [extracellular space] -> Pyruvate [periplasm] + 6pgg c [cytosol]
   Genes: WP_025362837.1

9. Citrate transport in via Mn complex
   Citrate [extracellular space] + H+ [extracellular space] + Mn2+ [extracellular space] -> Citrate [cytosol] + H+ [cytosol] + Mn2+ [cytosol]

10. Chloride transport via proton antiport (2:1) (periplasm)
   H+ [cytosol] + 2 Chloride [extracellular space] <-> 2 Chloride [cytosol] + H+ [extracellular space]

11. Copper transport via ABC system, EC 3.6.3.4
   ATP [cytosol] + H2O [cytosol] + Cu2+ [extracellular space] -> ADP [cytosol] + Cu2+ [cytosol] + H+ [cytosol] + Phosphate [cytosol]

12. L cystine transport via ABC system
   ATP [cytosol] + H2O [cytosol] + L-Cystathionine [extracellular space] -> ADP [cytosol] + L-Cystathionine [cytosol] + H+ [cytosol] + Phosphate [cytosol]

13. Dodecanoate transport via proton symport
   Dodecanoate (n-C12:0) [periplasm] + H+ [periplasm] -> Dodecanoate (n-C12:0) [cytosol] + H+ [cytosol]

14. Dipeptide transport via ABC system  cgly
   ATP [cytosol] + H2O [cytosol] + Cys-Gly [extracellular space] -> ADP [cytosol] + Cys-Gly [cytosol] + H+ [cytosol] + Phosphate [cytosol]

15. Iron (II) transport via ABC system
   ATP [cytosol] + H2O [cytosol] + Fe2+ [extracellular space] -> ADP [cytosol] + Fe2+ [cytosol] + H+ [cytosol] + Phosphate [cytosol]
   Genes: WP_084656546.1

16. Folate transport via proton simport
   H+ [extracellular space] + Folate [extracellular space] <-> H+ [cytosol] + Folate [cytosol]

17. Formate transport in via proton symport
   Formate [extracellular space] + H+ [extracellular space] -> Formate [cytosol] + H+ [cytosol]
   Genes: WP_025362832.1

18. D-fructose transport via PEP:Pyr PTS
   Phosphoenolpyruvate [cytosol] + D-Fructose [extracellular space] -> D-Fructose 1-phosphate [cytosol] + Pyruvate [cytosol]
   Genes: WP_025362692.1 or WP_025363064.1 or (WP_025362692.1 and WP_025362702.1 and WP_025362707.1)

19. D-glucosamine transport via PEP:Pyr PTS
   Phosphoenolpyruvate [cytosol] + D-Glucosamine [extracellular space] -> D-Glucosamine 6-phosphate [cytosol] + Pyruvate [cytosol]
   Genes: WP_025362702.1 and WP_025362707.1 and WP_038647974.1

20. D-glucose transport via PEP:Pyr PTS
   Phosphoenolpyruvate [cytosol] + D-Glucose [extracellular space] -> D-Glucose 6-phosphate [cytosol] + Pyruvate [cytosol]
   Genes: (WP_025362840.1 and WP_038647974.1) or (WP_025362676.1 and WP_025362840.1 and WP_038647974.1) or (WP_025362702.1 and WP_025362707.1 and WP_025362840.1)

21. L-glutamine transport via ABC system, EC 3.6.3.21
   ATP [cytosol] + H2O [cytosol] + L-Glutamine [extracellular space] -> ADP [cytosol] + L-Glutamine [cytosol] + H+ [cytosol] + Phosphate [cytosol]

22. L glutamate transport via proton symport  reversible
   L-Glutamate [extracellular space] + H+ [extracellular space] <-> L-Glutamate [cytosol] + H+ [cytosol]
   Genes: WP_038648026.1

23. Na+/glutamate symport
   L-Glutamate [extracellular space] + Sodium [extracellular space] -> L-Glutamate [cytosol] + Sodium [cytosol]
   Genes: WP_038648026.1

24. Glycerol transport via uniport (facilitated diffusion)
   Glycerol [extracellular space] -> Glycerol [cytosol]
   Genes: WP_025362654.1

25. Hexadecanoate transport via proton symport
   H+ [periplasm] + Hexadecanoate (n-C16:0) [periplasm] -> H+ [cytosol] + Hexadecanoate (n-C16:0) [cytosol]

26. Heme transport via ABC system, EC 3.6.3.41
   ATP [cytosol] + H2O [cytosol] + Protoheme [extracellular space] -> ADP [cytosol] + H+ [cytosol] + Protoheme [cytosol] + Phosphate [cytosol]

27. L-histidine transport via ABC system, EC 3.6.3.21
   ATP [cytosol] + H2O [cytosol] + L-Histidine [extracellular space] -> ADP [cytosol] + H+ [cytosol] + L-Histidine [cytosol] + Phosphate [cytosol]

28. Hydroquinone transport inout via proton symport
   H+ [extracellular space] + Hydroquinone [extracellular space] <-> H+ [cytosol] + Hydroquinone [cytosol]

29. L-isoleucine transport via ABC system
   ATP [cytosol] + H2O [cytosol] + L-Isoleucine [extracellular space] -> ADP [cytosol] + H+ [cytosol] + L-Isoleucine [cytosol] + Phosphate [cytosol]

30. Lactose transport via PEP:Pyr PTS
   Phosphoenolpyruvate [cytosol] + Lactose [extracellular space] -> Pyruvate [cytosol] + Lactose-6-phosphate [cytosol]

31. L leucine reversible transport via proton symport
   H+ [extracellular space] + L-Leucine [extracellular space] <-> H+ [cytosol] + L-Leucine [cytosol]

32. D-mannose transport via PEP:Pyr PTS
   Phosphoenolpyruvate [cytosol] + D-Mannose [extracellular space] -> D-Mannose 6-phosphate [cytosol] + Pyruvate [cytosol]
   Genes: WP_025362692.1 or (WP_025362692.1 and WP_025362702.1 and WP_025362707.1)

33. L-methionine transport via ABC system
   ATP [cytosol] + H2O [cytosol] + L-Methionine [extracellular space] -> ADP [cytosol] + H+ [cytosol] + L-Methionine [cytosol] + Phosphate [cytosol]

34. Magnesium transport in/out via permease (no H+)
   Magnesium [extracellular space] -> Magnesium [cytosol]
   Genes: WP_025362681.1

35. Octadecanoate transport via proton symport
   H+ [periplasm] + Octadecanoate (n-C18:0) [periplasm] -> H+ [cytosol] + Octadecanoate (n-C18:0) [cytosol]

36. Octadecenoate transport via proton symport
   H+ [periplasm] + Octadecenoate (n-C18:1) [periplasm] -> H+ [cytosol] + Octadecenoate (n-C18:1) [cytosol]

37. Pdima translocase
   Phthiocerol dimycocerosate A (Mtb) [cytosol] -> Phthiocerol dimycocerosate A (Mtb) [extracellular space]

38. L phenylalanine reversible transport via proton symport
   H+ [extracellular space] + L-Phenylalanine [extracellular space] <-> H+ [cytosol] + L-Phenylalanine [cytosol]

39. Phosphate transport via ABC system, EC 3.6.3.27
   ATP [cytosol] + H2O [cytosol] + Phosphate [extracellular space] -> ADP [cytosol] + H+ [cytosol] + 2 Phosphate [cytosol]
   Genes: WP_084656586.1

40. Riboflavin transport in via proton symport
   H+ [extracellular space] + Riboflavin [extracellular space] -> H+ [cytosol] + Riboflavin [cytosol]

41. Salicin transport via PEP:Pyr PTS
   Phosphoenolpyruvate [cytosol] + Salicin [extracellular space] -> Pyruvate [cytosol] + Salicin 6-phosphate [cytosol]
   Genes: WP_025362702.1 and WP_025362707.1 and WP_025363035.1

42. Sulfur diffusion
   Sulfur [extracellular space] <-> Sulfur [cytosol]
   Genes: none (spontaneous)

43. Thiamine transport via ABC system
   ATP [cytosol] + H2O [cytosol] + Thiamin [extracellular space] -> ADP [cytosol] + H+ [cytosol] + Phosphate [cytosol] + Thiamin [cytosol]

44. Thymidine transport in via proton symport
   H+ [extracellular space] + Thymidine [extracellular space] -> H+ [cytosol] + Thymidine [cytosol]

45. Trehalose transport via PEP:Pyr PTS, EC 2.7.1.69
   Phosphoenolpyruvate [cytosol] + Trehalose [extracellular space] -> Pyruvate [cytosol] + Alpha,alpha'-Trehalose 6-phosphate [cytosol]
   Genes: WP_025362702.1 and WP_025362707.1 and WP_038648079.1

46. L tryptophan reversible transport via proton symport
   H+ [extracellular space] + L-Tryptophan [extracellular space] <-> H+ [cytosol] + L-Tryptophan [cytosol]

47. Tetradecanoate transport via proton symport
   H+ [periplasm] + Tetradecanoate (n-C14:0) [periplasm] -> H+ [cytosol] + Tetradecanoate (n-C14:0) [cytosol]

48. L tyrosine reversible transport via proton symport
   H+ [extracellular space] + L-Tyrosine [extracellular space] <-> H+ [cytosol] + L-Tyrosine [cytosol]

49. Uracil transport in via proton symport
   H+ [extracellular space] + Uracil [extracellular space] -> H+ [cytosol] + Uracil [cytosol]
   Genes: WP_025363626.1

50. L valine reversible transport via proton symport
   H+ [extracellular space] + L-Valine [extracellular space] <-> H+ [cytosol] + L-Valine [cytosol]

51. Zinc transport via ABC system, EC 3.6.3.5
   ATP [cytosol] + H2O [cytosol] + Zinc [extracellular space] -> ADP [cytosol] + H+ [cytosol] + Phosphate [cytosol] + Zinc [cytosol]

52. Cobalt transport via ABC system
   ATP [cytosol] + H2O [cytosol] + Co2+ [extracellular space] -> ADP [cytosol] + Co2+ [cytosol] + H+ [cytosol] + Phosphate [cytosol]
   Genes: WP_025363499.1 and WP_025363500.1 and WP_084656598.1

53. Cobalt (Co+2) transport via diffusion (extracellular to cytoplasm)
   Co2+ [cytosol] <-> Co2+ [extracellular space]

Genes: WP_025362702.1, WP_025362707.1, WP_025363035.1, WP_025363181.1, WP_025362837.1, WP_025363499.1, WP_025363500.1, WP_084656598.1, WP_084656546.1, WP_025362832.1, WP_025362692.1, WP_025363064.1, WP_038647974.1, WP_025362840.1, WP_025362676.1, WP_038648026.1, WP_025362654.1, WP_025362681.1, WP_084656586.1, WP_038648079.1, WP_025363626.1